# Metabolic pathways - Debaryomyces hansenii (part 9 of 9)
KEGG pathway dha01100
Organism: Debaryomyces hansenii (Eukaryotes > Fungi > Ascomycetes > Pichiomycetes)
The steps and any description are KEGG's general ones. This genome's genes are matched to them by orthology.

[Further reactions]
* Deoxyuridine <=> dUMP. dUMP + H2O <=> Deoxyuridine + Orthophosphate (R02102, EC 3.1.3.5, 3.1.3.89). Catalysed by 5'/3'-nucleotidase: DEHA2C01012g; 5'-deoxynucleotidase: DEHA2A12804g.
* Deoxyuridine <=> Uracil. Deoxyuridine + Orthophosphate <=> Uracil + 2-Deoxy-D-ribose 1-phosphate (R02484, EC 2.4.2.1). Catalysed by purine-nucleoside phosphorylase: DEHA2G08316g.
* (R)-S-Lactoylglutathione <=> Methylglyoxal. (R)-S-Lactoylglutathione <=> Glutathione + Methylglyoxal (R02530, EC 4.4.1.5). Catalysed by lactoylglutathione lyase: DEHA2G09174g.
* N-Trimethyl-2-aminoethylphosphonate <=> CMP-N-trimethyl-2-aminoethylphosphonate. CTP + N-Trimethyl-2-aminoethylphosphonate <=> Diphosphate + CMP-N-trimethyl-2-aminoethylphosphonate (R02590, EC 2.7.7.15). Catalysed by choline-phosphate cytidylyltransferase: DEHA2G21560g.
* beta-D-Fructose 6-phosphate <=> alpha-D-Glucose 6-phosphate. alpha-D-Glucose 6-phosphate <=> beta-D-Fructose 6-phosphate (R02740, EC 5.3.1.9). Catalysed by glucose-6-phosphate isomerase: DEHA2F13156g.
* 2-Deoxy-D-ribose 5-phosphate <=> Deoxyribose. 2-Deoxy-D-ribose 5-phosphate + ADP <=> Deoxyribose + ATP (R02750, EC 2.7.1.15). Catalysed by ribokinase: DEHA2G10076g.
* 3-Oxoacyl-[acyl-carrier protein] <=> (3R)-3-Hydroxyacyl-[acyl-carrier protein]. (3R)-3-Hydroxyacyl-[acyl-carrier protein] + NADP+ <=> 3-Oxoacyl-[acyl-carrier protein] + NADPH + H+ (R02767, EC 1.1.1.100). Catalysed by 3-oxoacyl-[acyl-carrier protein] reductase: DEHA2E17358g.
* (3R)-3-Hydroxyacyl-[acyl-carrier protein] <=> trans-2,3-Dehydroacyl-[acyl-carrier protein]. (3R)-3-Hydroxyacyl-[acyl-carrier protein] <=> trans-2,3-Dehydroacyl-[acyl-carrier protein] + H2O (R10208, EC 4.2.1.-). Catalysed by 3-hydroxyacyl-thioester dehydratase, fungi type: DEHA2G17710g.
* XTP <=> Xanthosine 5'-phosphate. XTP + H2O <=> Xanthosine 5'-phosphate + Diphosphate (R02720, EC 3.6.1.66). Catalysed by XTP/dITP diphosphohydrolase: DEHA2G07744g.
* Pantetheine <=> Pantetheine 4'-phosphate. ATP + Pantetheine <=> ADP + Pantetheine 4'-phosphate (R02971, EC 2.7.1.33). Catalysed by type II pantothenate kinase: DEHA2B03960g.
* Leukotriene B4 <=> Leukotriene A4. Leukotriene A4 + H2O <=> Leukotriene B4 (R03057, EC 3.3.2.6). Catalysed by leukotriene-A4 hydrolase: DEHA2B14960g, DEHA2G15400g.
* O-Acetyl-L-homoserine <=> L-Cystathionine. O-Acetyl-L-homoserine + L-Cysteine <=> L-Cystathionine + Acetate (R03217, EC 2.5.1.48). Catalysed by cystathionine gamma-synthase: DEHA2D09350g.
* 4-Trimethylammoniobutanal <=> 4-Trimethylammoniobutanoate. 4-Trimethylammoniobutanal + NAD+ + H2O <=> 4-Trimethylammoniobutanoate + NADH + H+ (R03283, EC 1.2.1.3). Catalysed by aldehyde dehydrogenase (NAD+): DEHA2C01562g, DEHA2F00792g, DEHA2G03740g, DEHA2G09372g, DEHA2G22572g.
* Pseudouridine <=> Pseudouridine 5'-phosphate. ATP + Pseudouridine <=> ADP + Pseudouridine 5'-phosphate (R03315, EC 2.7.1.83). Catalysed by pseudouridine kinase: DEHA2F00902g.
* N6,N6,N6-Trimethyl-L-lysine <=> (3S)-3-Hydroxy-N6,N6,N6-trimethyl-L-lysine. N6,N6,N6-Trimethyl-L-lysine + 2-Oxoglutarate + Oxygen <=> (3S)-3-Hydroxy-N6,N6,N6-trimethyl-L-lysine + Succinate + CO2 (R03451, EC 1.14.11.8). Catalysed by trimethyllysine dioxygenase: DEHA2F13046g.
* 2-Hydroxyglutarate <=> 2-Oxoglutarate. 2-Hydroxyglutarate + FAD <=> 2-Oxoglutarate + FADH2 (R03534, EC 1.1.99.2). Catalysed by 2-hydroxyglutarate dehydrogenase: DEHA2G21252g.
* 3'-AMP <=> Adenosine. 3'-AMP + H2O <=> Adenosine + Orthophosphate (R01562, EC 3.1.3.6). Catalysed by 5'/3'-nucleotidase: DEHA2C01012g.
* 3'-UMP <=> Uridine. 3'-UMP + H2O <=> Uridine + Orthophosphate (R01877, EC 3.1.3.6). Catalysed by 5'/3'-nucleotidase: DEHA2C01012g.
* Carbamate <=> Carbamoyl phosphate. ATP + Carbamate <=> ADP + Carbamoyl phosphate (R01395, EC 6.3.5.5). Catalysed by carbamoyl-phosphate synthase large subunit: DEHA2C05412g; carbamoyl-phosphate synthase small subunit: DEHA2G02618g; carbamoyl-phosphate synthase / aspartate carbamoyltransferase: DEHA2A10384g.
* D-Allose 6-phosphate <=> D-Allulose 6-phosphate (R09030, EC 5.3.1.6). Catalysed by ribose 5-phosphate isomerase B: DEHA2A12320g, DEHA2B12914g.
* Linoleate <=> Phosphatidylcholine. Phosphatidylcholine + H2O <=> 1-Acyl-sn-glycero-3-phosphocholine + Linoleate (R07064, EC 3.1.1.4). Catalysed by TAG lipase / steryl ester hydrolase / phospholipase A2 / LPA acyltransferase: DEHA2E05390g.
* Glutaminyl-tRNA <=> L-Glutamine. ATP + L-Glutamine + tRNA(Gln) <=> AMP + Diphosphate + Glutaminyl-tRNA (R03652, EC 6.1.1.18). Catalysed by glutaminyl-tRNA synthetase: DEHA2F22836g.
* Aminoacetone <=> Methylglyoxal. Aminoacetone + H2O + Oxygen <=> Methylglyoxal + Ammonia + Hydrogen peroxide (R02529, EC 1.4.3.21). Catalysed by primary-amine oxidase: DEHA2E02640g, DEHA2G05698g.
* Phylloquinone <=> Phylloquinol. Phylloquinone + NADH + H+ <=> Phylloquinol + NAD+ (R03816, EC 1.6.5.2). Catalysed by NAD(P)H dehydrogenase (quinone): DEHA2D02464g, DEHA2F16984g, DEHA2F17006g.
* Tryparedoxin <=> Tryparedoxin disulfide. 2'-Deoxyribonucleoside diphosphate + Tryparedoxin disulfide + H2O <=> Ribonucleoside diphosphate + Tryparedoxin (R08363, EC 1.17.4.1). Catalysed by ribonucleoside-diphosphate reductase subunit M1: DEHA2G05610g, DEHA2G23276g; ribonucleoside-diphosphate reductase subunit M2: DEHA2G04268g.
* Protein lysine <=> Protein N6-methyl-L-lysine. Protein lysine + S-Adenosyl-L-methionine <=> Protein N6-methyl-L-lysine + S-Adenosyl-L-homocysteine (R03875, EC 2.1.1.354, 2.1.1.359, 2.1.1.360, 2.1.1.59). Catalysed by [histone H3]-lysine4 N-trimethyltransferase SETD1: DEHA2F20834g; [histone H3]-lysine79 N-trimethyltransferase: DEHA2D01694g; [cytochrome c]-lysine N-methyltransferase: DEHA2G04466g; [histone H3]-lysine36 N-trimethyltransferase: DEHA2F09350g.
* Protein N6-methyl-L-lysine <=> Protein N6,N6-dimethyl-L-lysine. S-Adenosyl-L-methionine + Protein N6-methyl-L-lysine <=> S-Adenosyl-L-homocysteine + Protein N6,N6-dimethyl-L-lysine (R04866, EC 2.1.1.354, 2.1.1.359, 2.1.1.360, 2.1.1.59). Catalysed by [histone H3]-lysine4 N-trimethyltransferase SETD1: DEHA2F20834g; [histone H3]-lysine79 N-trimethyltransferase: DEHA2D01694g; [cytochrome c]-lysine N-methyltransferase: DEHA2G04466g; [histone H3]-lysine36 N-trimethyltransferase: DEHA2F09350g.
* Protein N6,N6-dimethyl-L-lysine <=> Protein N6,N6,N6-trimethyl-L-lysine. S-Adenosyl-L-methionine + Protein N6,N6-dimethyl-L-lysine <=> S-Adenosyl-L-homocysteine + Protein N6,N6,N6-trimethyl-L-lysine (R04867, EC 2.1.1.354, 2.1.1.359, 2.1.1.360, 2.1.1.59). Catalysed by [histone H3]-lysine4 N-trimethyltransferase SETD1: DEHA2F20834g; [histone H3]-lysine79 N-trimethyltransferase: DEHA2D01694g; [cytochrome c]-lysine N-methyltransferase: DEHA2G04466g; [histone H3]-lysine36 N-trimethyltransferase: DEHA2F09350g.
* Glutaminyl-tRNA <=> L-Glutamyl-tRNA(Gln). Glutaminyl-tRNA + L-Glutamate + Orthophosphate + ADP <=> L-Glutamyl-tRNA(Gln) + L-Glutamine + ATP + H2O (R03905, EC 6.3.5.7). Catalysed by aspartyl-tRNA(Asn)/glutamyl-tRNA(Gln) amidotransferase subunit A: DEHA2G20284g; aspartyl-tRNA(Asn)/glutamyl-tRNA(Gln) amidotransferase subunit B: DEHA2D03982g; glutamyl-tRNA(Gln) amidotransferase subunit F: DEHA2B01936g.
* 3'-CMP <=> Cytidine. 3'-CMP + H2O <=> Cytidine + Orthophosphate (R02370, EC 3.1.3.6). Catalysed by 5'/3'-nucleotidase: DEHA2C01012g.
* Globoside <=> alpha-D-Galactosyl-(1->4)-beta-D-galactosyl-(1->4)-beta-D-glucosyl-(1<->1)-ceramide. alpha-D-Galactosyl-(1->4)-beta-D-galactosyl-(1->4)-beta-D-glucosyl-(1<->1)-ceramide + N-Acetyl-D-galactosamine <=> Globoside + H2O (R04184, EC 3.2.1.52). Catalysed by hexosaminidase: DEHA2F18920g.
* alpha-D-Galactosyl-(1->4)-beta-D-galactosyl-(1->4)-beta-D-glucosyl-(1<->1)-ceramide <=> Lactosylceramide. alpha-D-Galactosyl-(1->4)-beta-D-galactosyl-(1->4)-beta-D-glucosyl-(1<->1)-ceramide + H2O <=> D-Galactose + Lactosylceramide (R03618, EC 3.2.1.22). Catalysed by alpha-galactosidase: DEHA2F26840g.
* 2-Methylbut-2-enoyl-CoA <=> (S)-2-Methylbutanoyl-CoA. (S)-2-Methylbutanoyl-CoA + Acceptor <=> 2-Methylbut-2-enoyl-CoA + Reduced acceptor (R03172, EC 1.3.8.7). Catalysed by acyl-CoA dehydrogenase: DEHA2B06424g.
* 2-Aminoethylphosphonate <=> CMP-2-aminoethylphosphonate. CTP + 2-Aminoethylphosphonate <=> Diphosphate + CMP-2-aminoethylphosphonate (R04247, EC 2.7.7.14). Catalysed by ethanolamine-phosphate cytidylyltransferase: DEHA2A07040g.
* CMP-2-aminoethylphosphonate <=> Diacylglyceryl-2-aminoethylphosphonate. CMP-2-aminoethylphosphonate + 1,2-Diacyl-sn-glycerol <=> CMP + Diacylglyceryl-2-aminoethylphosphonate (R04920, EC 2.7.8.1). Catalysed by ethanolaminephosphotransferase: DEHA2B06204g.
* O-1-Alk-1-enyl-2-acyl-sn-glycero-3-phosphoethanolamine <=> 1-Alkenyl-2-acylglycerol. O-1-Alk-1-enyl-2-acyl-sn-glycero-3-phosphoethanolamine + CMP <=> 1-Alkenyl-2-acylglycerol + CDP-ethanolamine (R07384, EC 2.7.8.1). Catalysed by ethanolaminephosphotransferase: DEHA2B06204g.
* O-1-Alk-1-enyl-2-acyl-sn-glycero-3-phosphoethanolamine <=> 2-Acyl-1-(1-alkenyl)-sn-glycero-3-phosphate. O-1-Alk-1-enyl-2-acyl-sn-glycero-3-phosphoethanolamine + H2O <=> 2-Acyl-1-(1-alkenyl)-sn-glycero-3-phosphate + Ethanolamine (R07385, EC 3.1.4.4). Catalysed by phospholipase D1/2: DEHA2C02926g.
* Phosphatidylinositol-3,4,5-trisphosphate <=> 1-Phosphatidyl-D-myo-inositol 4,5-bisphosphate. Phosphatidylinositol-3,4,5-trisphosphate + H2O <=> 1-Phosphatidyl-D-myo-inositol 4,5-bisphosphate + Orthophosphate (R04513, EC 3.1.3.67). Catalysed by phosphatidylinositol-3,4,5-trisphosphate 3-phosphatase and dual-specificity protein phosphatase PTEN: DEHA2B06116g.
* N-Acetyl-D-galactosaminyl-(N-acetylneuraminyl)-D-galactosyl-D-glucosylceramide <=> GM3. N-Acetyl-D-galactosaminyl-(N-acetylneuraminyl)-D-galactosyl-D-glucosylceramide + H2O <=> GM3 + N-Acetyl-D-galactosamine (R04586, EC 3.2.1.52). Catalysed by hexosaminidase: DEHA2F18920g.
* 5-Hydroxyindoleacetaldehyde <=> 5-Hydroxyindoleacetate. 5-Hydroxyindoleacetaldehyde + NAD+ + H2O <=> 5-Hydroxyindoleacetate + H+ + NADH (R04903, EC 1.2.1.3). Catalysed by aldehyde dehydrogenase (NAD+): DEHA2C01562g, DEHA2F00792g, DEHA2G03740g, DEHA2G09372g, DEHA2G22572g.
* Se-Methyl-L-selenocysteine <=> Methaneselenol. Se-Methyl-L-selenocysteine + H2O <=> Pyruvate + Ammonia + Methaneselenol (R09366, EC 4.4.1.1). Catalysed by cystathionine gamma-lyase: DEHA2C15686g.
* L-Selenocysteine <=> L-Selenocystathionine. O-Phosphorylhomoserine + L-Selenocysteine <=> L-Selenocystathionine + Orthophosphate (R04944, EC 2.5.1.48). Catalysed by cystathionine gamma-synthase: DEHA2D09350g.
* L-Selenocystathionine <=> Selenohomocysteine. L-Selenocystathionine + H2O <=> Selenohomocysteine + Ammonia + Pyruvate (R04941, EC 4.4.1.13). Catalysed by cysteine-S-conjugate beta-lyase: DEHA2A06798g.
* Selenohomocysteine <=> L-Selenomethionine. Selenohomocysteine + 5-Methyltetrahydropteroyltri-L-glutamate <=> L-Selenomethionine + Tetrahydropteroyltri-L-glutamate (R09365, EC 2.1.1.14). Catalysed by 5-methyltetrahydropteroyltriglutamate--homocysteine methyltransferase: DEHA2A07414g.
* L-Selenomethionine <=> Methaneselenol. L-Selenomethionine + H2O <=> Methaneselenol + Ammonia + 2-Oxobutanoate (R04770, EC 4.4.1.1). Catalysed by cystathionine gamma-lyase: DEHA2C15686g.
* L-Selenomethionine <=> Selenomethionyl-tRNA(Met). ATP + L-Selenomethionine + tRNA(Met) <=> AMP + Diphosphate + Selenomethionyl-tRNA(Met) (R04773, EC 6.1.1.10). Catalysed by methionyl-tRNA synthetase: DEHA2G20130g, DEHA2G20262g.
* L-Selenocysteine <=> L-Selenocystathionine. O-Succinyl-L-homoserine + L-Selenocysteine <=> L-Selenocystathionine + Succinate (R04946, EC 2.5.1.48). Catalysed by cystathionine gamma-synthase: DEHA2D09350g.
* GA2 <=> Lactosylceramide. GA2 + H2O <=> Lactosylceramide + N-Acetyl-D-galactosamine (R03492, EC 3.2.1.52). Catalysed by hexosaminidase: DEHA2F18920g.
* Guanosine 3'-phosphate <=> Guanosine. Guanosine 3'-phosphate + H2O <=> Guanosine + Orthophosphate (R02148, EC 3.1.3.6). Catalysed by 5'/3'-nucleotidase: DEHA2C01012g.
* trans-3-Chloroacrylic acid <=> trans-3-Chloroallyl aldehyde. trans-3-Chloroallyl aldehyde + H2O <=> trans-3-Chloroacrylic acid + 2 H+ (R05237, EC 1.2.1.3). Catalysed by aldehyde dehydrogenase (NAD+): DEHA2C01562g, DEHA2F00792g, DEHA2G03740g, DEHA2G09372g, DEHA2G22572g.
* trans-3-Chloroallyl aldehyde <=> trans-3-Chloro-2-propene-1-ol. trans-3-Chloro-2-propene-1-ol + NAD+ <=> trans-3-Chloroallyl aldehyde + NADH + H+ (R05233, EC 1.1.1.1). Catalysed by S-(hydroxymethyl)glutathione dehydrogenase / alcohol dehydrogenase: DEHA2G05808g; alcohol dehydrogenase, propanol-preferring: DEHA2C00880g, DEHA2D00748g, DEHA2F03938g, DEHA2G21032g.
* cis-3-Chloroacrylic acid <=> cis-3-Chloroallyl aldehyde. cis-3-Chloroallyl aldehyde + H2O <=> cis-3-Chloroacrylic acid + 2 H+ (R05238, EC 1.2.1.3). Catalysed by aldehyde dehydrogenase (NAD+): DEHA2C01562g, DEHA2F00792g, DEHA2G03740g, DEHA2G09372g, DEHA2G22572g.
* cis-3-Chloroallyl aldehyde <=> cis-3-Chloro-2-propene-1-ol. cis-3-Chloro-2-propene-1-ol + NAD+ <=> cis-3-Chloroallyl aldehyde + NADH + H+ (R05234, EC 1.1.1.1). Catalysed by S-(hydroxymethyl)glutathione dehydrogenase / alcohol dehydrogenase: DEHA2G05808g; alcohol dehydrogenase, propanol-preferring: DEHA2C00880g, DEHA2D00748g, DEHA2F03938g, DEHA2G21032g.
* Chloroacetic acid <=> Chloroacetaldehyde. Chloroacetaldehyde + NAD+ + H2O <=> Chloroacetic acid + NADH + H+ (R05286, EC 1.2.1.3). Catalysed by aldehyde dehydrogenase (NAD+): DEHA2C01562g, DEHA2F00792g, DEHA2G03740g, DEHA2G09372g, DEHA2G22572g.
* 1-Phosphatidyl-1D-myo-inositol 3,5-bisphosphate <=> 1-Phosphatidyl-1D-myo-inositol 3-phosphate. ATP + 1-Phosphatidyl-1D-myo-inositol 3-phosphate <=> ADP + 1-Phosphatidyl-1D-myo-inositol 3,5-bisphosphate (R05802, EC 2.7.1.150). Catalysed by 1-phosphatidylinositol-3-phosphate 5-kinase: DEHA2G08910g.
* L-Allothreonine <=> Glycine. L-Allothreonine <=> Glycine + Acetaldehyde (R06171, EC 4.1.2.48). Catalysed by threonine aldolase: DEHA2B14784g, DEHA2G22550g.
* D-Arabitol <=> D-Ribulose. D-Arabitol + NAD+ <=> D-Ribulose + NADH + H+ (R07134, EC 1.1.1.250). Catalysed by D-arabinitol 2-dehydrogenase: DEHA2A12144g.
* D-Sorbitol <=> L-Sorbose. D-Sorbitol + NADP+ <=> L-Sorbose + NADPH + H+ (R07346, EC 1.1.1.289). Catalysed by sorbose reductase: DEHA2A12386g, DEHA2A14322g, DEHA2A14344g, DEHA2E08866g, DEHA2E08910g, DEHA2F00990g.
* 1-(1-Alkenyl)-sn-glycero-3-phosphoethanolamine <=> O-1-Alk-1-enyl-2-acyl-sn-glycero-3-phosphoethanolamine. O-1-Alk-1-enyl-2-acyl-sn-glycero-3-phosphoethanolamine + H2O <=> 1-(1-Alkenyl)-sn-glycero-3-phosphoethanolamine + Carboxylate (R07379, EC 3.1.1.4). Catalysed by TAG lipase / steryl ester hydrolase / phospholipase A2 / LPA acyltransferase: DEHA2E05390g.
* 4-Fluorocatechol <=> 3-Fluoro-cis,cis-muconate. 4-Fluorocatechol + Oxygen <=> 3-Fluoro-cis,cis-muconate (R08115, EC 1.13.11.1). Catalysed by catechol 1,2-dioxygenase: DEHA2C14806g.
* Phosphatidylinositol-3,4,5-trisphosphate <=> 1-Phosphatidyl-1D-myo-inositol 3,4-bisphosphate. Phosphatidylinositol-3,4,5-trisphosphate + H2O <=> 1-Phosphatidyl-1D-myo-inositol 3,4-bisphosphate + Orthophosphate (R09827, EC 3.1.3.36). Catalysed by synaptojanin: DEHA2A05566g, DEHA2B13332g.
* Linamarin <=> Acetone cyanohydrin. Linamarin + H2O <=> Acetone cyanohydrin + beta-D-Glucose (R10040, EC 3.2.1.21). Catalysed by beta-glucosidase: DEHA2B07458g, DEHA2E02772g, DEHA2G06534g.
* L-Rhamnose <=> L-Rhamnono-1,4-lactone. L-Rhamnose + NADP+ <=> L-Rhamnono-1,4-lactone + NADPH + H+ (R10788, EC 1.1.1.377, 1.1.1.378). Catalysed by L-rhamnose 1-dehydrogenase: DEHA2E01100g.
* Very-long-chain (3R)-3-hydroxyacyl-CoA <=> Very-long-chain 3-oxoacyl-CoA. Very-long-chain (3R)-3-hydroxyacyl-CoA + NADP+ <=> Very-long-chain 3-oxoacyl-CoA + NADPH + H+ (R10826, EC 1.1.1.330). Catalysed by 17beta-estradiol 17-dehydrogenase / very-long-chain 3-oxoacyl-CoA reductase: DEHA2G10780g.
* Very-long-chain (3R)-3-hydroxyacyl-CoA <=> Very-long-chain trans-2,3-dehydroacyl-CoA. Very-long-chain (3R)-3-hydroxyacyl-CoA <=> Very-long-chain trans-2,3-dehydroacyl-CoA + H2O (R10827, EC 4.2.1.134). Catalysed by very-long-chain (3R)-3-hydroxyacyl-CoA dehydratase: DEHA2C17424g, DEHA2C17446g.
* L-Allothreonine <=> L-2-Amino-3-oxobutanoic acid. L-Allothreonine + NADP+ <=> L-2-Amino-3-oxobutanoic acid + NADPH + H+ (R10851, EC 1.1.1.381). Catalysed by 3-hydroxy acid dehydrogenase / malonic semialdehyde reductase: DEHA2G02684g, DEHA2G02706g.
* 1-Phosphatidyl-1D-myo-inositol 3,5-bisphosphate <=> 1-Phosphatidyl-1D-myo-inositol 5-phosphate. 1-Phosphatidyl-1D-myo-inositol 3,5-bisphosphate + H2O <=> 1-Phosphatidyl-1D-myo-inositol 5-phosphate + Orthophosphate (R10928, EC 3.1.3.95). Catalysed by myotubularin-related protein 6/7/8: DEHA2B10802g.
* (S)-2-Aminobutanoate <=> 2-Oxobutanoate. (S)-2-Aminobutanoate + 2-Oxoglutarate <=> 2-Oxobutanoate + L-Glutamate (R10991, EC 2.6.1.42). Catalysed by branched-chain amino acid aminotransferase: DEHA2D06952g.
* (S)-2-Aminobutanoate <=> gamma-L-Glutamyl-L-2-aminobutyrate. ATP + L-Glutamate + (S)-2-Aminobutanoate <=> ADP + Orthophosphate + gamma-L-Glutamyl-L-2-aminobutyrate (R10993, EC 6.3.2.2). Catalysed by glutamate---cysteine ligase catalytic subunit: DEHA2F26444g.
* gamma-L-Glutamyl-L-2-aminobutyrate <=> Ophthalmate. ATP + gamma-L-Glutamyl-L-2-aminobutyrate + Glycine <=> ADP + Orthophosphate + Ophthalmate (R10994, EC 6.3.2.3). Catalysed by glutathione synthase: DEHA2C15620g.
* L-Rhamnose <=> L-Rhamnono-1,4-lactone. L-Rhamnose + NAD+ <=> L-Rhamnono-1,4-lactone + NADH + H+ (R10995, EC 1.1.1.378). Catalysed by L-rhamnose 1-dehydrogenase: DEHA2E01100g.
* Isomaltose <=> D-Glucose. Isomaltose + H2O <=> alpha-D-Glucose + D-Glucose (R01718, EC 3.2.1.10). Catalysed by oligo-1,6-glucosidase: DEHA2A13882g.
* 1-Phosphatidyl-1D-myo-inositol 3,5-bisphosphate <=> 1-Phosphatidyl-1D-myo-inositol 3-phosphate. 1-Phosphatidyl-1D-myo-inositol 3,5-bisphosphate + H2O <=> 1-Phosphatidyl-1D-myo-inositol 3-phosphate + Orthophosphate (R12124, EC 3.1.3.-). Catalysed by phosphatidylinositol 3,5-bisphosphate 5-phosphatase: DEHA2E19800g.
* Polyprenol <=> Dolichol. Dolichol + NADP+ <=> Polyprenol + NADPH + H+ (R12299, EC 1.3.1.94). Catalysed by 3-oxo-5-alpha-steroid 4-dehydrogenase 3 / polyprenol reductase: DEHA2B09592g.
* Dolichol <=> Dolichyl phosphate. CTP + Dolichol <=> CDP + Dolichyl phosphate (R01018, EC 2.7.1.108). Catalysed by dolichol kinase: DEHA2G01452g.
* Dolichal <=> ditrans,polycis-Polyprenal. Dolichal + NADP+ <=> ditrans,polycis-Polyprenal + NADPH + H+ (R13444, EC 1.3.1.94). Catalysed by 3-oxo-5-alpha-steroid 4-dehydrogenase 3 / polyprenol reductase: DEHA2B09592g.
* C22972 <=> C22966 + Hexadecanoic acid. C22972 + H2O <=> C22966 + Hexadecanoic acid (R12687, EC 3.-.-.-). Catalysed by GPI inositol-deacylase: DEHA2D16632g.
* C22966 <=> C22967. C22966 + H2O <=> C22967 + Unsaturated fatty acid (R13395, EC 3.1.1.-). Catalysed by post-GPI attachment to proteins factor 3: DEHA2E22638g, DEHA2E23936g.
* Daidzin <=> Daidzein. Daidzin + H2O <=> Daidzein + beta-D-Glucose (R13051, EC 3.2.1.21). Catalysed by beta-glucosidase: DEHA2B07458g, DEHA2E02772g, DEHA2G06534g.
* beta-D-Fructose 2,6-bisphosphate <=> D-Fructose 6-phosphate. ATP + D-Fructose 6-phosphate <=> ADP + beta-D-Fructose 2,6-bisphosphate (R13202, EC 2.7.1.105). Catalysed by 6-phosphofructo-2-kinase: DEHA2B15576g, DEHA2D03124g.
* Acyl-[acyl-carrier protein] + Malonyl-[acyl-carrier protein] <=> 3-Oxoacyl-[acyl-carrier protein] + CO2 + Acyl-carrier protein (R02768, EC 2.3.1.179). Catalysed by 3-oxoacyl-[acyl-carrier-protein] synthase II: DEHA2B13948g.

[Other genes on the map]
* DEHA2F11726g: DEHA2F11726p [K00411; EC 7.1.1.8]
* cob: apocytochrome b [K00412]
* DEHA2C06402g: DEHA2C06402p [K00413]
* DEHA2D13640g: DEHA2D13640p [K00414]
* DEHA2E09834g: DEHA2E09834p [K00415]
* DEHA2D11990g: DEHA2D11990p [K00416]
* DEHA2E19756g: DEHA2E19756p [K00417]
* DEHA2F08250g: DEHA2F08250p [K00418]
* DEHA2G18524g: DEHA2G18524p [K00419]
* DEHA2C08448g: DEHA2C08448p [K00420]
* DEHA2F03872g: DEHA2F03872p [K00507; EC 1.14.19.1]
* DEHA2F24002g: DEHA2F24002p [K00507; EC 1.14.19.1]
* DEHA2A08800g: DEHA2A08800p [K01535; EC 7.1.2.1]
* DEHA2E20504g: DEHA2E20504p [K01549]
* ATP8: ATPase subunit 8 [K02125]
* ATP6: ATPase subunit 6 [K02126]
* DEHA2F07942g: DEHA2F07942p [K02127]
* ATP9: ATPase subunit 9 [K02128]
* DEHA2D13398g: DEHA2D13398p [K02132]
* DEHA2F06226g: DEHA2F06226p [K02133; EC 7.1.2.2]
* DEHA2A14014g: DEHA2A14014p [K02134]
* DEHA2B07150g: DEHA2B07150p [K02135]
* DEHA2F20658g: DEHA2F20658p [K02136]
* DEHA2E05500g: DEHA2E05500p [K02137]
* DEHA2F25564g: DEHA2F25564p [K02138]
* DEHA2D18304g: DEHA2D18304p [K02139]
* DEHA2E16654g: DEHA2E16654p [K02140]
* DEHA2F02024g: DEHA2F02024p [K02141]
* DEHA2B07568g: DEHA2B07568p [K02142]
* DEHA2G05588g: DEHA2G05588p [K02143]
* DEHA2G09680g: DEHA2G09680p [K02143]
* DEHA2G19184g: DEHA2G19184p [K02144]
* DEHA2D15356g: DEHA2D15356p [K02145; EC 7.1.2.2]
* DEHA2F05632g: DEHA2F05632p [K02146]
* DEHA2E21846g: DEHA2E21846p [K02147]
* DEHA2B11220g: DEHA2B11220p [K02148]
* DEHA2E08932g: DEHA2E08932p [K02149]
* DEHA2B05544g: DEHA2B05544p [K02150]
* DEHA2C16236g: DEHA2C16236p [K02151]
* DEHA2F23166g: DEHA2F23166p [K02152]
* DEHA2G11682g: DEHA2G11682p [K02153]
* DEHA2C08712g: DEHA2C08712p [K02154]
* DEHA2G06776g: DEHA2G06776p [K02154]
* DEHA2D10032g: DEHA2D10032p [K02155]
* DEHA2F11638g: DEHA2F11638p [K02155]
* cox1: cytochrome c oxidase subunit 1 [K02256; EC 7.1.1.9]
* DEHA2G23826g: DEHA2G23826p [K02258]
* DEHA2A01232g: DEHA2A01232p [K02260]
* cox2: cytochrome c oxidase subunit 2 [K02261]
* cox3: cytochrome c oxidase subunit 3 [K02262]
* DEHA2D03036g: DEHA2D03036p [K02263]
* DEHA2E20658g: DEHA2E20658p [K02264]
* DEHA2B04664g: DEHA2B04664p [K02265]
* DEHA2B04730g: DEHA2B04730p [K02266]
* DEHA2E01628g: DEHA2E01628p [K02267]
* DEHA2E10626g: DEHA2E10626p [K02269]
* DEHA2F16302g: DEHA2F16302p [K02269]
* DEHA2E10648g: DEHA2E10648p [K02272]
* DEHA2F24596g: DEHA2F24596p [K02564; EC 3.5.99.6]
* DEHA2C09130g: DEHA2C09130p [K03372; EC 2.3.1.-]
* DEHA2E16368g: DEHA2E16368p [K03661]
* DEHA2D07568g: DEHA2D07568p [K03885; EC 1.6.5.9]
* DEHA2F20812g: DEHA2F20812p [K03937]
* DEHA2D07282g: DEHA2D07282p [K03938]
* DEHA2B11528g: DEHA2B11528p [K03939]
* DEHA2F22066g: DEHA2F22066p [K03946]
* DEHA2F07546g: DEHA2F07546p [K03949]
* DEHA2D08778g: DEHA2D08778p [K03950]
* DEHA2E09350g: DEHA2E09350p [K03952]
* DEHA2D15312g: DEHA2D15312p [K03953]
* DEHA2C08470g: DEHA2C08470p [K03955]
* DEHA2D10912g: DEHA2D10912p [K03955]
* DEHA2E07238g: DEHA2E07238p [K03963]
* DEHA2F23210g: DEHA2F23210p [K03964]
* DEHA2E19624g: DEHA2E19624p [K03965]
* DEHA2B08360g: DEHA2B08360p [K05289]
* DEHA2F25850g: DEHA2F25850p [K05290]
* DEHA2B08206g: DEHA2B08206p [K05291]
* DEHA2G21406g: DEHA2G21406p [K05292]
* DEHA2E09856g: DEHA2E09856p [K05293]
* DEHA2D15972g: DEHA2D15972p [K05529; EC 2.4.1.232]
* DEHA2F03014g: DEHA2F03014p [K05530; EC 2.4.1.-]
* DEHA2F09152g: DEHA2F09152p [K05531; EC 2.4.1.-]
* DEHA2C01914g: DEHA2C01914p [K05532; EC 2.4.1.-]
* DEHA2B15114g: DEHA2B15114p [K05533; EC 2.4.1.-]
* DEHA2F17534g: DEHA2F17534p [K05534; EC 2.4.1.-]
* DEHA2A02024g: DEHA2A02024p [K05535; EC 2.4.1.-]
* DEHA2B12584g: DEHA2B12584p [K05535; EC 2.4.1.-]
* DEHA2C00330g: DEHA2C00330p [K05535; EC 2.4.1.-]
* DEHA2F16764g: DEHA2F16764p [K05535; EC 2.4.1.-]
* DEHA2C03476g: DEHA2C03476p [K05538; EC 2.4.1.-]
* DEHA2C12078g: DEHA2C12078p [K05538; EC 2.4.1.-]
* DEHA2C12848g: DEHA2C12848p [K08738]
* DEHA2G05346g: DEHA2G05346p [K10256; EC 1.14.19.6, 1.14.19.22]
* DEHA2G02398g: DEHA2G02398p [K11352]
* DEHA2C10934g: DEHA2C10934p [K11353]
* DEHA2A11374g: DEHA2A11374p [K19029; EC 2.7.1.105, 3.1.3.46]
* DEHA2C02068g: DEHA2C02068p [K19030; EC 2.7.1.105, 3.1.3.46]
* DEHA2F06710g: DEHA2F06710p [K22337]
* DEHA2E14542g: DEHA2E14542p [K23006; EC 1.14.19.-]
* DEHA2D05192g: DEHA2D05192p [K25162]
* DEHA2F20702g: DEHA2F20702p [K27881]

[Modules complete in this genome]
* Valine/isoleucine biosynthesis, pyruvate => valine / 2-oxobutanoate => isoleucine (M00019)
* Serine biosynthesis, glycerate-3P => serine (M00020)
* Tryptophan biosynthesis, chorismate => tryptophan (M00023)
* Phenylalanine biosynthesis, chorismate => phenylpyruvate => phenylalanine (M00024)
* Tyrosine biosynthesis, chorismate => HPP => tyrosine (M00025)
* GABA (gamma-Aminobutyrate) shunt (M00027)
* C10-C20 isoprenoid biosynthesis, non-plant eukaryotes (M00367)
* Histidine biosynthesis, PRPP => histidine (M00026)
* Ornithine biosynthesis, glutamate => ornithine (M00028)
* Lysine biosynthesis, AAA pathway, 2-oxoglutarate => 2-aminoadipate => lysine (M00030)
* Ubiquinone biosynthesis, eukaryotes, 4-hydroxybenzoate + polyprenyl-PP => ubiquinone (M00128)
* De novo purine biosynthesis, PRPP + glutamine => IMP (M00048)
* Adenine ribonucleotide biosynthesis, IMP => ADP,ATP (M00049)
* Guanine ribonucleotide biosynthesis, IMP => GDP,GTP (M00050)
* De novo pyrimidine biosynthesis, glutamine (+ PRPP) => UMP (M00051)
* Pyrimidine ribonucleotide biosynthesis, UMP => UDP/UTP,CDP/CTP (M00052)
* Polyamine biosynthesis, arginine => ornithine => putrescine (M00134)
* Formaldehyde assimilation, xylulose monophosphate pathway (M00344)
* Deoxyribonucleotide biosynthesis, ADP/GDP/CDP/UDP => dATP/dGTP/dCTP/dUTP (M00053)
* Methionine salvage pathway (M00034)
* beta-Oxidation, acyl-CoA synthesis (M00086)
* C1-unit interconversion, eukaryotes (M00141)
* NADH:ubiquinone oxidoreductase, mitochondria (M00142)
* N-glycan precursor biosynthesis (M00055)
* Cysteine biosynthesis, homocysteine + serine => cysteine (M00338)
* NADH dehydrogenase (ubiquinone) Fe-S protein/flavoprotein complex, mitochondria (M00143)
* Succinate dehydrogenase (ubiquinone) (M00148)
* Citrate cycle, first carbon oxidation, oxaloacetate => 2-oxoglutarate (M00010)
* Citrate cycle, second carbon oxidation, 2-oxoglutarate => oxaloacetate (M00011)
* Glyoxylate cycle (M00012)
* Glycolysis, core module involving three-carbon compounds (M00002)
* Gluconeogenesis, oxaloacetate => fructose-6P (M00003)
* Pentose phosphate pathway (Pentose phosphate cycle) (M00004)
* PRPP biosynthesis, ribose-5P => PRPP (M00005)
* Lysine biosynthesis, 2-oxoglutarate => 2-oxoadipate (M00433)
* Pentose phosphate pathway, oxidative phase, glucose-6P => ribulose-5P (M00006)
* Glycolysis (Embden-Meyerhof pathway), glucose => pyruvate (M00001)
* Fatty acid elongation in endoplasmic reticulum (M00415)
* Pentose phosphate pathway, non-oxidative phase, fructose-6P => ribose-5P (M00007)
* Citrate cycle (TCA cycle, Krebs cycle) (M00009)
* Ergocalciferol biosynthesis, FPP => ergosterol/ergocalciferol (M00102)
* Malonate semialdehyde pathway, propanoyl-CoA => acetyl-CoA (M00013)
* Proline biosynthesis, glutamate => proline (M00015)
* Methionine biosynthesis, aspartate => homoserine => methionine (M00017)
* Threonine biosynthesis, aspartate => homoserine => threonine (M00018)
* Coenzyme A biosynthesis, pantothenate => CoA (M00120)
* C5 isoprenoid biosynthesis, mevalonate pathway (M00095)
* Acylglycerol degradation (M00098)
* Sphingosine degradation (M00100)
* Assimilatory sulfate reduction, sulfate => H2S (M00176)
* Cytochrome bc1 complex respiratory unit (M00151)
* Cytochrome bc1 complex (M00152)
* UDP-Glc biosynthesis, Glc => UDP-Glc (M00549)
* Glycine cleavage system (M00621)
* Galactose degradation, Leloir pathway, galactose => alpha-D-glucose-1P (M00632)
* UDP-Gal biosynthesis, Gal => UDP-Gal (M00554)
* N-glycosylation by oligosaccharyltransferase (M00072)
* Isoleucine biosynthesis, threonine => 2-oxobutanoate => isoleucine (M00570)
* F-type ATPase, eukaryotes (M00158)
* Leucine biosynthesis, 2-oxoisovalerate => 2-oxoisocaproate (M00432)
* Fatty acid biosynthesis, initiation (M00082)
* Fatty acid biosynthesis, elongation (M00083)
* Pyruvate oxidation, pyruvate => acetyl-CoA (M00307)
* Phosphatidylcholine (PC) biosynthesis, PE => PC (M00091)
* Phosphatidylethanolamine (PE) biosynthesis, ethanolamine => PE (M00092)
* Phosphatidylethanolamine (PE) biosynthesis, PA => PS => PE (M00093)
* Ceramide biosynthesis (M00094)
* Fatty acid biosynthesis in mitochondria, fungi (M00874)
* Arginine biosynthesis, ornithine => arginine (M00844)
* Glycogen degradation, glycogen => glucose-6P (M00855)
* Glycogen biosynthesis, glucose-1P => glycogen/starch (M00854)
* Lipoic acid biosynthesis, eukaryotes, octanoyl-ACP => dihydrolipoyl-H (M00882)
* Lipoic acid biosynthesis, octanoyl-CoA => dihydrolipoyl-E2 (M00884)
* UDP-GlcNAc biosynthesis, eukaryotes, Fru-6P => UDP-GlcNAc (M00892)
* Pyrimidine deoxyribonucleotide biosynthesis, UDP => dTTP (M00938)
* Proline degradation, proline => glutamate (M00970)
* Proline metabolism (M00972)
* Riboflavin biosynthesis, fungi, GTP => riboflavin/FMN/FAD (M00911)
* Pantothenate biosynthesis, 2-oxoisovalerate/spermine => pantothenate (M00913)
* NAD biosynthesis, tryptophan => quinolinate => NAD (M00912)
* Pyridoxal phosphate biosynthesis, R5P + glyceraldehyde-3P + glutamine => pyridoxal-P (M00916)
* Thiamine biosynthesis, pyridoxal-5P => TMP/thiamine/TPP (M00898)
* GDP-Man biosynthesis, Man => GDP-Man (M01015)
* GDP-Man biosynthesis, Fru-6P => GDP-Man (M01000)

[Related pathways]
* Glycolysis / Gluconeogenesis; Citrate cycle (TCA cycle); Pentose phosphate pathway; Pentose and glucuronate interconversions; Fructose and mannose metabolism; Galactose metabolism; Ascorbate and aldarate metabolism; Fatty acid biosynthesis; Fatty acid elongation; Fatty acid degradation; Steroid biosynthesis; Ubiquinone and other terpenoid-quinone biosynthesis; Oxidative phosphorylation; Arginine biosynthesis; Purine metabolism; Pyrimidine metabolism; Alanine, aspartate and glutamate metabolism; Glycine, serine and threonine metabolism; Monobactam biosynthesis; Cysteine and methionine metabolism; Valine, leucine and isoleucine degradation; Valine, leucine and isoleucine biosynthesis; Lysine biosynthesis; Lysine degradation; Arginine and proline metabolism; Carbapenem biosynthesis; Histidine metabolism; Tyrosine metabolism; Phenylalanine metabolism; Tryptophan metabolism; Phenylalanine, tyrosine and tryptophan biosynthesis; beta-Alanine metabolism; Taurine and hypotaurine metabolism; Phosphonate and phosphinate metabolism; Selenocompound metabolism; Cyanoamino acid metabolism; D-Amino acid metabolism; Glutathione metabolism; Starch and sucrose metabolism; N-Glycan biosynthesis; Other glycan degradation; Various types of N-glycan biosynthesis; Other types of O-glycan biosynthesis; Mannose type O-glycan biosynthesis; Amino sugar and nucleotide sugar metabolism; Glycosaminoglycan degradation; Glycerolipid metabolism; Inositol phosphate metabolism; Glycosylphosphatidylinositol (GPI)-anchor biosynthesis; Glycerophospholipid metabolism; Ether lipid metabolism; Arachidonic acid metabolism; alpha-Linolenic acid metabolism; Sphingolipid metabolism; Glycosphingolipid biosynthesis - globo and isoglobo series; Glycosphingolipid biosynthesis - ganglio series; Pyruvate metabolism; Glyoxylate and dicarboxylate metabolism; Propanoate metabolism; Butanoate metabolism; C5-Branched dibasic acid metabolism; One carbon pool by folate; Methane metabolism; Carbon fixation by Calvin cycle; Thiamine metabolism; Riboflavin metabolism; Vitamin B6 metabolism; Nicotinate and nicotinamide metabolism; Pantothenate and CoA biosynthesis; Biotin metabolism; Lipoic acid metabolism; Folate biosynthesis; Atrazine degradation; Porphyrin metabolism; Terpenoid backbone biosynthesis; Sesquiterpenoid and triterpenoid biosynthesis; Nitrogen metabolism; Sulfur metabolism; Biosynthesis of various plant secondary metabolites; Biosynthesis of unsaturated fatty acids
